Threonine and Lysine Metabolism in an organism or community that the file does not name
Subsystem of SRR9205634.asm1 (Gibbons-Lab/2021_microbiome_course_data), a genome-scale metabolic model of an organism or community that the file does not name. It holds 16 reactions and 21 genes.
The model file names no subsystems; reactions are grouped by the subsystem or pathway that their identifiers have in BiGG, VMH, KEGG or MetaCyc, so a group may be only a fragment of its pathway.

reaction | equation | compartment | EC | gene rule | PMID
ASPK: Aspartate kinase | L-Aspartate + ATP <=> 4-Phospho-L-aspartate + ADP | cytosol | 2.7.2.4 | k141_32_410 or k141_45_127 | -
ASAD: Aspartate-semialdehyde dehydrogenase | L-Aspartate 4-semialdehyde + NADP+ + Phosphate <=> 4-Phospho-L-aspartate + H+ + NADPH | cytosol | 1.2.1.11 | k141_32_421 | -
ATHRDHr: L-allo-threonine dehydrogenase | L-Allo-threonine + NADP+ <=> L-2-Amino-3-oxobutanoate + H+ + NADPH | cytosol | 1.1.1.381 | k141_46_264 | -
HSDy: Homoserine dehydrogenase (NADPH) | L-Homoserine + NADP+ <=> L-Aspartate 4-semialdehyde + H+ + NADPH | cytosol | 1.1.1.3 | k141_32_410 or k141_45_127 | -
DHDPS: Dihydrodipicolinate synthase | L-Aspartate 4-semialdehyde + Pyruvate => 2,3-Dihydrodipicolinate + 2 H2O + H+ | cytosol | - | k141_23_161 | -
DHDPRy: Dihydrodipicolinate reductase (NADPH) | 2,3-Dihydrodipicolinate + H+ + NADPH => NADP+ + 2,3,4,5-Tetrahydrodipicolinate | cytosol | 1.3.1.26 | k141_45_176 | -
THDPS: Tetrahydrodipicolinate succinylase | H2O + Succinyl-CoA + 2,3,4,5-Tetrahydrodipicolinate => CoA + N-Succinyl-2-L-amino-6-oxoheptanedioate | cytosol | 2.3.1.117 | k141_24_18 or k141_32_408 | -
SDPTA: Succinyldiaminopimelate transaminase | 2-Oxoglutarate + N-Succinyl-LL-2,6-diaminoheptanedioate <=> L-Glutamate + N-Succinyl-2-L-amino-6-oxoheptanedioate | cytosol | 2.6.1.17 | k141_23_30 or k141_24_40 or k141_32_142 or k141_45_159 or k141_46_182 | -
HSK: Homoserine kinase | ATP + L-Homoserine => ADP + H+ + O-Phospho-L-homoserine | cytosol | 2.7.1.39 | k141_12_31 | -
THRS: Threonine synthase | H2O + O-Phospho-L-homoserine => Phosphate + L-Threonine | cytosol | 4.2.3.1 | k141_12_30 or k141_24_11 | -
THRA: Threonine aldolase | L-Threonine => Acetaldehyde + Glycine | cytosol | 4.1.2.48, 4.1.2.5 | k141_24_58 | -
PTHRpp: Phospho-L-threonine phosphatase (periplasmic) | H2O + L-Threonine O-3-phosphate => Phosphate + L-Threonine | periplasm | 3.1.3 | k141_57_44 | -
SDPDS: Succinyl-diaminopimelate desuccinylase | H2O + N-Succinyl-LL-2,6-diaminoheptanedioate => LL-2,6-Diaminoheptanedioate + Succinate | cytosol | 3.5.1.18 | k141_45_20 | -
DAPE: Diaminopimelate epimerase | LL-2,6-Diaminoheptanedioate <=> Meso-2,6-Diaminoheptanedioate | cytosol | 5.1.1.7 | k141_43_23 | -
DAPDC: Diaminopimelate decarboxylase | Meso-2,6-Diaminoheptanedioate + H+ => CO2 + L-Lysine | cytosol | 4.1.1.20 | k141_45_70 | -
THRA2: L-allo-Threonine Aldolase | L-Allo-threonine => Acetaldehyde + Glycine | cytosol | - | k141_24_58 | -